Lactobacillus plantarum strain A3 (Tjmoutinho/Lactobacillus): Glyoxylate and dicarboxylate metabolism
Organism: Lactiplantibacillus plantarum
7 reactions and 7 genes.
The model file names no subsystems; reactions are grouped by the subsystem or pathway that their identifiers have in BiGG, VMH, KEGG or MetaCyc, so a group may be only a fragment of its pathway.

reaction | equation | compartment | EC | gene rule | PMID
rxn01280_c: (R)-Glycerate:NAD+ oxidoreductase | NAD + Glycerate ⇌ NADH + H+ + Tartronate semialdehyde | cytosol | 1.1.1.60 | 1590_._339_._peg_._2876 or 1590_._339_._peg_._2876 | -
rxn01281_c: (R)-Glycerate:NADP+ oxidoreductase | NADP + Glycerate ⇌ NADPH + H+ + Tartronate semialdehyde | cytosol | 1.1.1.60 | 1590_._339_._peg_._2876 or 1590_._339_._peg_._2876 | -
rxn00245_c: (R,R)-tartrate hydro-lyase (oxaloacetate-forming) | Tartrate → H2O + Oxaloacetate | cytosol | 4.2.1.32 | 1590_._339_._peg_._833 or 1590_._339_._peg_._834 | -
rxn00324_c: Glycolate:NADP+ oxidoreductase | NADP + Glycolate ⇌ NADPH + Glyoxalate + H+ | cytosol | 1.1.1.26, 1.1.1.79 | 1590_._339_._peg_._2754 and 1590_._339_._peg_._2754 | -
rxn00512_c: Glycolate:NAD+ oxidoreductase | NAD + Glycolate ⇌ NADH + Glyoxalate + H+ | cytosol | 1.1.1.26, 1.1.1.29, 1.1.99.14 | (1590_._339_._peg_._2754 and 1590_._339_._peg_._2754) or 1590_._339_._peg_._2754 | -
rxn00908_c: glycine synthase | NAD + Glycine + Tetrahydrofolate ⇌ NADH + CO2 + NH3 + 5-10-Methylenetetrahydrofolate | cytosol | 1.4.4.2, 1.8.1.4, 2.1.2.10 | 1590_._339_._peg_._3007 | -
rxn01014_c: hydroxypyruvate carboxy-lyase (glycolaldehyde-forming) | H+ + Hydroxypyruvate ⇌ CO2 + Glycolaldehyde | cytosol | 4.1.1.40 | 1590_._339_._peg_._2104 or 1590_._339_._peg_._3264 | -

Genes: 1590_._339_._peg_._2876, 1590_._339_._peg_._833, 1590_._339_._peg_._834, 1590_._339_._peg_._2754, 1590_._339_._peg_._3007, 1590_._339_._peg_._2104, 1590_._339_._peg_._3264